One subsystem of The Consensus Genome-Scale Metabolic Model of Yeast (SysBioChalmers/overflow), a genome-scale metabolic model of Saccharomyces cerevisiae S288C: 104 reactions and 15 genes.

1. acetyl-CoA carboxylase, reaction, EC 6.3.4.14
   2.60823 prot_P48445 + 8.55098 prot_Q00955 + acetyl-CoA + ATP + bicarbonate → ADP + H+ + malonyl-CoA + phosphate  (cytoplasm)
   Genes: BPL1 and ACC1

2. fatty-acyl-CoA synthase (n-C16:0CoA), EC 2.3.1.86
   27.7149 prot_P07149 + 25.0798 prot_P19097 + acetyl-CoA + 21 H+ + 7 malonyl-CoA + 14 NADPH → 7 carbon dioxide + 7 coenzyme A + 7 H2O + 14 NADP(+) + palmitoyl-CoA  (cytoplasm)
   Genes: FAS1 and FAS2
   Evidence: PMID 22345606

3. fatty-acyl-CoA synthase (n-C18:0CoA), EC 2.3.1.86
   50.8202 prot_P07149 + 45.9882 prot_P19097 + acetyl-CoA + 24 H+ + 8 malonyl-CoA + 16 NADPH → 8 carbon dioxide + 8 coenzyme A + 8 H2O + 16 NADP(+) + stearoyl-CoA  (cytoplasm)
   Genes: FAS1 and FAS2
   Evidence: PMID 22345606

4. long-chain-fatty-acid---CoA ligase, EC 6.2.1.3
   745.843 prot_P30624 + ATP + coenzyme A + (9Z,12Z)-octadecadienoate → AMP + diphosphate + trans-2,cis-9-octadecadienoyl-CoA  (cytoplasm)
   Genes: FAA1
   Note: metabolites observed in metabolomics data (PR #156)

5. long-chain-fatty-acid---CoA ligase, EC 6.2.1.3
   799.215 prot_P39518 + ATP + coenzyme A + (9Z,12Z)-octadecadienoate → AMP + diphosphate + trans-2,cis-9-octadecadienoyl-CoA  (cytoplasm)
   Genes: FAA2
   Note: metabolites observed in metabolomics data (PR #156)

6. long-chain-fatty-acid---CoA ligase, EC 6.2.1.3
   740.105 prot_P47912 + ATP + coenzyme A + (9Z,12Z)-octadecadienoate → AMP + diphosphate + trans-2,cis-9-octadecadienoyl-CoA  (cytoplasm)
   Genes: FAA4
   Note: metabolites observed in metabolomics data (PR #156)

7. long-chain-fatty-acid---CoA ligase, EC 6.2.1.3
   746.619 prot_P39002 + ATP + coenzyme A + (9Z,12Z)-octadecadienoate → AMP + diphosphate + trans-2,cis-9-octadecadienoyl-CoA  (cytoplasm)
   Genes: FAA3
   Note: metabolites observed in metabolomics data (PR #156)

8. acetyl-CoA ACP transacylase
   0.25853 prot_P32463 [cytoplasm] + acetyl-CoA [mitochondrion] + ACP1 [mitochondrion] → acetyl-ACP [mitochondrion] + coenzyme A [mitochondrion]
   Genes: ACP1
   Evidence: PMID 15387819

9. acetyl-CoA ACP transacylase (reversible)
   0.297223 prot_P32463 [cytoplasm] + acetyl-ACP [mitochondrion] + coenzyme A [mitochondrion] → acetyl-CoA [mitochondrion] + ACP1 [mitochondrion]
   Genes: ACP1
   Evidence: PMID 15387819

10. acetyl-Coa carboxylase, EC 6.3.4.14, 6.4.1.2
   8.46938 prot_P32874 [cytoplasm] + acetyl-CoA [mitochondrion] + ATP [mitochondrion] + bicarbonate [mitochondrion] → ADP [mitochondrion] + H+ [mitochondrion] + malonyl-CoA [mitochondrion] + phosphate [mitochondrion]
   Genes: HFA1
   Evidence: PMID 14761959

11. malonyl-CoA-ACP transacylase, EC 2.3.1.39
   0.00184431 prot_P32463 [cytoplasm] + 0.00538452 prot_Q12283 [cytoplasm] + H+ [mitochondrion] + malonyl-CoA [mitochondrion] + ACP1 [mitochondrion] → carboxyacetyl-ACP [mitochondrion] + coenzyme A [mitochondrion]
   Genes: ACP1 and MCT1
   Evidence: PMID 15387819

12. malonyl-CoA-ACP transacylase (reversible), EC 2.3.1.39
   0.00184431 prot_P32463 [cytoplasm] + 0.00538452 prot_Q12283 [cytoplasm] + carboxyacetyl-ACP [mitochondrion] + coenzyme A [mitochondrion] → H+ [mitochondrion] + malonyl-CoA [mitochondrion] + ACP1 [mitochondrion]
   Genes: ACP1 and MCT1
   Evidence: PMID 15387819

13. B-ketoacyl-ACP synthase (acetoacetyl-ACP), EC 2.3.1.41
   0.00702914 prot_P32463 [cytoplasm] + 0.0239741 prot_P39525 [cytoplasm] + acetyl-ACP [mitochondrion] + carboxyacetyl-ACP [mitochondrion] → carbon dioxide [mitochondrion] + ACP1 [mitochondrion] + acetoacetyl-ACP [mitochondrion]
   Genes: CEM1 and ACP1
   Evidence: PMID 8412701

14. 3-oxoacyl-ACP reductase (3-hydroxybutanoyl-ACP), EC 1.1.1.100
   0.073721 prot_P35731 [cytoplasm] + H+ [mitochondrion] + NADPH [mitochondrion] + acetoacetyl-ACP [mitochondrion] → NADP(+) [mitochondrion] + 3-hydroxybutanoyl-ACP [mitochondrion]
   Genes: OAR1
   Evidence: PMID 9388293

15. 3-hydroxyacyl-thioester dehydratase (trans-but-2-enoyl-ACP), EC 4.2.1.-
   9.76803e-06 prot_P38790 [cytoplasm] + 3-hydroxybutanoyl-ACP [mitochondrion] → H2O [mitochondrion] + trans-but-2-enoyl-ACP [mitochondrion]
   Genes: HTD2
   Evidence: PMID 15387819

16. 3-hydroxyacyl-thioester dehydratase (trans-but-2-enoyl-ACP) (reversible), EC 4.2.1.-
   9.76803e-06 prot_P38790 [cytoplasm] + H2O [mitochondrion] + trans-but-2-enoyl-ACP [mitochondrion] → 3-hydroxybutanoyl-ACP [mitochondrion]
   Genes: HTD2
   Evidence: PMID 15387819

17. B-ketoacyl-ACP synthase (3-oxo-hexanoyl-ACP), EC 2.3.1.41
   0.00702914 prot_P32463 [cytoplasm] + 0.0239741 prot_P39525 [cytoplasm] + carboxyacetyl-ACP [mitochondrion] + butanoyl-ACP [mitochondrion] → carbon dioxide [mitochondrion] + ACP1 [mitochondrion] + 3-oxo-hexanoyl-ACP [mitochondrion]
   Genes: CEM1 and ACP1
   Evidence: PMID 8412701

18. 3-oxoacyl-ACP reductase (3-hydroxyhexanoyl-ACP), EC 1.1.1.100
   0.073721 prot_P35731 [cytoplasm] + H+ [mitochondrion] + NADPH [mitochondrion] + 3-oxo-hexanoyl-ACP [mitochondrion] → NADP(+) [mitochondrion] + 3-hydroxyhexanoyl-ACP [mitochondrion]
   Genes: OAR1
   Evidence: PMID 9388293

19. 3-hydroxyacyl-thioester dehydratase (trans-hex-2-enoyl-ACP), EC 4.2.1.-
   9.76803e-06 prot_P38790 [cytoplasm] + 3-hydroxyhexanoyl-ACP [mitochondrion] → H2O [mitochondrion] + trans-hex-2-enoyl-ACP [mitochondrion]
   Genes: HTD2
   Evidence: PMID 15387819

20. 3-hydroxyacyl-thioester dehydratase (trans-hex-2-enoyl-ACP) (reversible), EC 4.2.1.-
   9.76803e-06 prot_P38790 [cytoplasm] + H2O [mitochondrion] + trans-hex-2-enoyl-ACP [mitochondrion] → 3-hydroxyhexanoyl-ACP [mitochondrion]
   Genes: HTD2
   Evidence: PMID 15387819

21. B-ketoacyl-ACP synthase (3-oxo-octanoyl-ACP), EC 2.3.1.41
   0.00702914 prot_P32463 [cytoplasm] + 0.0239741 prot_P39525 [cytoplasm] + carboxyacetyl-ACP [mitochondrion] + hexanoyl-ACP [mitochondrion] → carbon dioxide [mitochondrion] + ACP1 [mitochondrion] + 3-oxo-octanoyl-ACP [mitochondrion]
   Genes: CEM1 and ACP1
   Evidence: PMID 8412701

22. 3-oxoacyl-ACP reductase (3-hydroxyoctanoyl-ACP), EC 1.1.1.100
   0.073721 prot_P35731 [cytoplasm] + H+ [mitochondrion] + NADPH [mitochondrion] + 3-oxo-octanoyl-ACP [mitochondrion] → NADP(+) [mitochondrion] + 3-hydroxyoctanoyl-ACP [mitochondrion]
   Genes: OAR1
   Evidence: PMID 9388293
   Note: MetaNetX ID curated (PR #220)

23. 3-hydroxyacyl-thioester dehydratase (trans-oct-2-enoyl-ACP), EC 4.2.1.-
   9.76803e-06 prot_P38790 [cytoplasm] + 3-hydroxyoctanoyl-ACP [mitochondrion] → H2O [mitochondrion] + trans-oct-2-enoyl-ACP [mitochondrion]
   Genes: HTD2
   Evidence: PMID 15387819
   Note: MetaNetX ID curated (PR #220)

24. 3-hydroxyacyl-thioester dehydratase (trans-oct-2-enoyl-ACP) (reversible), EC 4.2.1.-
   9.76803e-06 prot_P38790 [cytoplasm] + H2O [mitochondrion] + trans-oct-2-enoyl-ACP [mitochondrion] → 3-hydroxyoctanoyl-ACP [mitochondrion]
   Genes: HTD2
   Evidence: PMID 15387819
   Note: MetaNetX ID curated (PR #220)

25. fatty-acid--CoA ligase (decanoate), EC 6.2.1.3
   799.215 prot_P39518 [cytoplasm] + ATP [peroxisome] + coenzyme A [peroxisome] + decanoate [peroxisome] → AMP [peroxisome] + decanoyl-CoA [peroxisome] + diphosphate [peroxisome]
   Genes: FAA2

26. fatty-acid--CoA ligase (decanoate) (reversible), EC 6.2.1.3
   33.7399 prot_P39518 [cytoplasm] + AMP [peroxisome] + decanoyl-CoA [peroxisome] + diphosphate [peroxisome] → ATP [peroxisome] + coenzyme A [peroxisome] + decanoate [peroxisome]
   Genes: FAA2

27. fatty-acid--CoA ligase (dodecanoate), EC 6.2.1.3
   799.215 prot_P39518 [cytoplasm] + ATP [peroxisome] + coenzyme A [peroxisome] + laurate [peroxisome] → AMP [peroxisome] + diphosphate [peroxisome] + lauroyl-CoA [peroxisome]
   Genes: FAA2

28. fatty-acid--CoA ligase (dodecanoate) (reversible), EC 6.2.1.3
   33.7399 prot_P39518 [cytoplasm] + AMP [peroxisome] + diphosphate [peroxisome] + lauroyl-CoA [peroxisome] → ATP [peroxisome] + coenzyme A [peroxisome] + laurate [peroxisome]
   Genes: FAA2

29. fatty-acid--CoA ligase (hexadecanoate), EC 6.2.1.3
   799.215 prot_P39518 [cytoplasm] + ATP [peroxisome] + coenzyme A [peroxisome] + palmitate [peroxisome] → AMP [peroxisome] + diphosphate [peroxisome] + palmitoyl-CoA [peroxisome]
   Genes: FAA2

30. fatty-acid--CoA ligase (hexadecanoate) (reversible), EC 6.2.1.3
   33.7399 prot_P39518 [cytoplasm] + AMP [peroxisome] + diphosphate [peroxisome] + palmitoyl-CoA [peroxisome] → ATP [peroxisome] + coenzyme A [peroxisome] + palmitate [peroxisome]
   Genes: FAA2

31. fatty-acid--CoA ligase (octanoate), EC 6.2.1.3
   799.215 prot_P39518 [cytoplasm] + ATP [peroxisome] + coenzyme A [peroxisome] + octanoate [peroxisome] → AMP [peroxisome] + diphosphate [peroxisome] + octanoyl-CoA [peroxisome]
   Genes: FAA2

32. fatty-acid--CoA ligase (octanoate) (reversible), EC 6.2.1.3
   33.7399 prot_P39518 [cytoplasm] + AMP [peroxisome] + diphosphate [peroxisome] + octanoyl-CoA [peroxisome] → ATP [peroxisome] + coenzyme A [peroxisome] + octanoate [peroxisome]
   Genes: FAA2

33. fatty-acid--CoA ligase (tetradecanoate), EC 6.2.1.3
   799.215 prot_P39518 [cytoplasm] + ATP [peroxisome] + coenzyme A [peroxisome] + myristate [peroxisome] → AMP [peroxisome] + diphosphate [peroxisome] + myristoyl-CoA [peroxisome]
   Genes: FAA2

34. fatty-acid--CoA ligase (tetradecanoate) (reversible), EC 6.2.1.3
   33.7399 prot_P39518 [cytoplasm] + AMP [peroxisome] + diphosphate [peroxisome] + myristoyl-CoA [peroxisome] → ATP [peroxisome] + coenzyme A [peroxisome] + myristate [peroxisome]
   Genes: FAA2

35. fatty-acid--CoA ligase (dodecanoate), ER membrane, EC 6.2.1.3
   745.843 prot_P30624 [cytoplasm] + coenzyme A [endoplasmic reticulum membrane] + ATP [endoplasmic reticulum membrane] + laurate [endoplasmic reticulum membrane] → lauroyl-CoA [endoplasmic reticulum membrane] + AMP [endoplasmic reticulum membrane] + diphosphate [endoplasmic reticulum membrane]
   Genes: FAA1
   Evidence: PMID 22345606

36. fatty-acid--CoA ligase (dodecanoate), ER membrane (reversible), EC 6.2.1.3
   4.27579 prot_P30624 [cytoplasm] + lauroyl-CoA [endoplasmic reticulum membrane] + AMP [endoplasmic reticulum membrane] + diphosphate [endoplasmic reticulum membrane] → coenzyme A [endoplasmic reticulum membrane] + ATP [endoplasmic reticulum membrane] + laurate [endoplasmic reticulum membrane]
   Genes: FAA1
   Evidence: PMID 22345606

37. fatty-acid--CoA ligase (tetradecanoate), ER membrane, EC 6.2.1.3
   740.105 prot_P47912 [cytoplasm] + coenzyme A [endoplasmic reticulum membrane] + ATP [endoplasmic reticulum membrane] + myristate [endoplasmic reticulum membrane] → myristoyl-CoA [endoplasmic reticulum membrane] + AMP [endoplasmic reticulum membrane] + diphosphate [endoplasmic reticulum membrane]
   Genes: FAA4
   Evidence: PMID 22345606

38. fatty-acid--CoA ligase (tetradecanoate), ER membrane (reversible), EC 6.2.1.3
   3.04031 prot_P47912 [cytoplasm] + myristoyl-CoA [endoplasmic reticulum membrane] + AMP [endoplasmic reticulum membrane] + diphosphate [endoplasmic reticulum membrane] → coenzyme A [endoplasmic reticulum membrane] + ATP [endoplasmic reticulum membrane] + myristate [endoplasmic reticulum membrane]
   Genes: FAA4
   Evidence: PMID 22345606

39. fatty-acid--CoA ligase (tetradecanoate), ER membrane, EC 6.2.1.3
   745.843 prot_P30624 [cytoplasm] + coenzyme A [endoplasmic reticulum membrane] + ATP [endoplasmic reticulum membrane] + myristate [endoplasmic reticulum membrane] → myristoyl-CoA [endoplasmic reticulum membrane] + AMP [endoplasmic reticulum membrane] + diphosphate [endoplasmic reticulum membrane]
   Genes: FAA1
   Evidence: PMID 22345606

40. fatty-acid--CoA ligase (tetradecanoate), ER membrane (reversible), EC 6.2.1.3
   4.27579 prot_P30624 [cytoplasm] + myristoyl-CoA [endoplasmic reticulum membrane] + AMP [endoplasmic reticulum membrane] + diphosphate [endoplasmic reticulum membrane] → coenzyme A [endoplasmic reticulum membrane] + ATP [endoplasmic reticulum membrane] + myristate [endoplasmic reticulum membrane]
   Genes: FAA1
   Evidence: PMID 22345606

41. fatty-acid--CoA ligase (hexadecanoate), ER membrane, EC 6.2.1.3
   740.105 prot_P47912 [cytoplasm] + coenzyme A [endoplasmic reticulum membrane] + ATP [endoplasmic reticulum membrane] + palmitate [endoplasmic reticulum membrane] → palmitoyl-CoA [endoplasmic reticulum membrane] + AMP [endoplasmic reticulum membrane] + diphosphate [endoplasmic reticulum membrane]
   Genes: FAA4
   Evidence: PMID 22345606

42. fatty-acid--CoA ligase (hexadecanoate), ER membrane (reversible), EC 6.2.1.3
   3.04031 prot_P47912 [cytoplasm] + palmitoyl-CoA [endoplasmic reticulum membrane] + AMP [endoplasmic reticulum membrane] + diphosphate [endoplasmic reticulum membrane] → coenzyme A [endoplasmic reticulum membrane] + ATP [endoplasmic reticulum membrane] + palmitate [endoplasmic reticulum membrane]
   Genes: FAA4
   Evidence: PMID 22345606

43. fatty-acid--CoA ligase (hexadecanoate), ER membrane, EC 6.2.1.3
   745.843 prot_P30624 [cytoplasm] + coenzyme A [endoplasmic reticulum membrane] + ATP [endoplasmic reticulum membrane] + palmitate [endoplasmic reticulum membrane] → palmitoyl-CoA [endoplasmic reticulum membrane] + AMP [endoplasmic reticulum membrane] + diphosphate [endoplasmic reticulum membrane]
   Genes: FAA1
   Evidence: PMID 22345606

44. fatty-acid--CoA ligase (hexadecanoate), ER membrane (reversible), EC 6.2.1.3
   4.27579 prot_P30624 [cytoplasm] + palmitoyl-CoA [endoplasmic reticulum membrane] + AMP [endoplasmic reticulum membrane] + diphosphate [endoplasmic reticulum membrane] → coenzyme A [endoplasmic reticulum membrane] + ATP [endoplasmic reticulum membrane] + palmitate [endoplasmic reticulum membrane]
   Genes: FAA1
   Evidence: PMID 22345606

45. fatty-acid--CoA ligase (hexadecenoate), ER membrane, EC 6.2.1.3
   789.646 prot_P47912 [cytoplasm] + coenzyme A [endoplasmic reticulum membrane] + ATP [endoplasmic reticulum membrane] + palmitoleate [endoplasmic reticulum membrane] → palmitoleoyl-CoA(4-) [endoplasmic reticulum membrane] + AMP [endoplasmic reticulum membrane] + diphosphate [endoplasmic reticulum membrane]
   Genes: FAA4
   Evidence: PMID 22345606

46. fatty-acid--CoA ligase (hexadecenoate), ER membrane (reversible), EC 6.2.1.3
   3.18996 prot_P47912 [cytoplasm] + palmitoleoyl-CoA(4-) [endoplasmic reticulum membrane] + AMP [endoplasmic reticulum membrane] + diphosphate [endoplasmic reticulum membrane] → coenzyme A [endoplasmic reticulum membrane] + ATP [endoplasmic reticulum membrane] + palmitoleate [endoplasmic reticulum membrane]
   Genes: FAA4
   Evidence: PMID 22345606

47. fatty-acid--CoA ligase (hexadecenoate), ER membrane, EC 6.2.1.3
   795.767 prot_P30624 [cytoplasm] + coenzyme A [endoplasmic reticulum membrane] + ATP [endoplasmic reticulum membrane] + palmitoleate [endoplasmic reticulum membrane] → palmitoleoyl-CoA(4-) [endoplasmic reticulum membrane] + AMP [endoplasmic reticulum membrane] + diphosphate [endoplasmic reticulum membrane]
   Genes: FAA1
   Evidence: PMID 22345606

48. fatty-acid--CoA ligase (hexadecenoate), ER membrane (reversible), EC 6.2.1.3
   4.58327 prot_P30624 [cytoplasm] + palmitoleoyl-CoA(4-) [endoplasmic reticulum membrane] + AMP [endoplasmic reticulum membrane] + diphosphate [endoplasmic reticulum membrane] → coenzyme A [endoplasmic reticulum membrane] + ATP [endoplasmic reticulum membrane] + palmitoleate [endoplasmic reticulum membrane]
   Genes: FAA1
   Evidence: PMID 22345606

49. fatty-acid--CoA ligase (octadecanoate), ER membrane, EC 6.2.1.3
   740.105 prot_P47912 [cytoplasm] + coenzyme A [endoplasmic reticulum membrane] + ATP [endoplasmic reticulum membrane] + stearate [endoplasmic reticulum membrane] → stearoyl-CoA [endoplasmic reticulum membrane] + AMP [endoplasmic reticulum membrane] + diphosphate [endoplasmic reticulum membrane]
   Genes: FAA4
   Evidence: PMID 22345606

50. fatty-acid--CoA ligase (octadecanoate), ER membrane (reversible), EC 6.2.1.3
   3.04031 prot_P47912 [cytoplasm] + stearoyl-CoA [endoplasmic reticulum membrane] + AMP [endoplasmic reticulum membrane] + diphosphate [endoplasmic reticulum membrane] → coenzyme A [endoplasmic reticulum membrane] + ATP [endoplasmic reticulum membrane] + stearate [endoplasmic reticulum membrane]
   Genes: FAA4
   Evidence: PMID 22345606

51. fatty-acid--CoA ligase (octadecanoate), ER membrane, EC 6.2.1.3
   745.843 prot_P30624 [cytoplasm] + coenzyme A [endoplasmic reticulum membrane] + ATP [endoplasmic reticulum membrane] + stearate [endoplasmic reticulum membrane] → stearoyl-CoA [endoplasmic reticulum membrane] + AMP [endoplasmic reticulum membrane] + diphosphate [endoplasmic reticulum membrane]
   Genes: FAA1
   Evidence: PMID 22345606

52. fatty-acid--CoA ligase (octadecanoate), ER membrane (reversible), EC 6.2.1.3
   4.27579 prot_P30624 [cytoplasm] + stearoyl-CoA [endoplasmic reticulum membrane] + AMP [endoplasmic reticulum membrane] + diphosphate [endoplasmic reticulum membrane] → coenzyme A [endoplasmic reticulum membrane] + ATP [endoplasmic reticulum membrane] + stearate [endoplasmic reticulum membrane]
   Genes: FAA1
   Evidence: PMID 22345606

53. fatty-acid--CoA ligase (octadecenoate), ER membrane, EC 6.2.1.3
   646.437 prot_P47912 [cytoplasm] + coenzyme A [endoplasmic reticulum membrane] + ATP [endoplasmic reticulum membrane] + oleate [endoplasmic reticulum membrane] → oleoyl-CoA [endoplasmic reticulum membrane] + AMP [endoplasmic reticulum membrane] + diphosphate [endoplasmic reticulum membrane]
   Genes: FAA4
   Evidence: PMID 22345606

54. fatty-acid--CoA ligase (octadecenoate), ER membrane (reversible), EC 6.2.1.3
   3.15049 prot_P47912 [cytoplasm] + oleoyl-CoA [endoplasmic reticulum membrane] + AMP [endoplasmic reticulum membrane] + diphosphate [endoplasmic reticulum membrane] → coenzyme A [endoplasmic reticulum membrane] + ATP [endoplasmic reticulum membrane] + oleate [endoplasmic reticulum membrane]
   Genes: FAA4
   Evidence: PMID 22345606

55. fatty-acid--CoA ligase (octadecenoate), ER membrane, EC 6.2.1.3
   651.448 prot_P30624 [cytoplasm] + coenzyme A [endoplasmic reticulum membrane] + ATP [endoplasmic reticulum membrane] + oleate [endoplasmic reticulum membrane] → oleoyl-CoA [endoplasmic reticulum membrane] + AMP [endoplasmic reticulum membrane] + diphosphate [endoplasmic reticulum membrane]
   Genes: FAA1
   Evidence: PMID 22345606

56. fatty-acid--CoA ligase (octadecenoate), ER membrane (reversible), EC 6.2.1.3
   4.4771 prot_P30624 [cytoplasm] + oleoyl-CoA [endoplasmic reticulum membrane] + AMP [endoplasmic reticulum membrane] + diphosphate [endoplasmic reticulum membrane] → coenzyme A [endoplasmic reticulum membrane] + ATP [endoplasmic reticulum membrane] + oleate [endoplasmic reticulum membrane]
   Genes: FAA1
   Evidence: PMID 22345606

57. fatty-acid--CoA ligase (dodecanoate), lipid particle, EC 6.2.1.3
   745.843 prot_P30624 [cytoplasm] + coenzyme A [lipid particle] + ATP [lipid particle] + laurate [lipid particle] → diphosphate [lipid particle] + AMP [lipid particle] + lauroyl-CoA [lipid particle]
   Genes: FAA1
   Evidence: PMID 22345606

58. fatty-acid--CoA ligase (dodecanoate), lipid particle (reversible), EC 6.2.1.3
   4.27579 prot_P30624 [cytoplasm] + diphosphate [lipid particle] + AMP [lipid particle] + lauroyl-CoA [lipid particle] → coenzyme A [lipid particle] + ATP [lipid particle] + laurate [lipid particle]
   Genes: FAA1
   Evidence: PMID 22345606

59. fatty-acid--CoA ligase (tetradecanoate), lipid particle, EC 6.2.1.3
   740.105 prot_P47912 [cytoplasm] + coenzyme A [lipid particle] + ATP [lipid particle] + myristate [lipid particle] → diphosphate [lipid particle] + AMP [lipid particle] + myristoyl-CoA [lipid particle]
   Genes: FAA4
   Evidence: PMID 22345606

60. fatty-acid--CoA ligase (tetradecanoate), lipid particle (reversible), EC 6.2.1.3
   3.04031 prot_P47912 [cytoplasm] + diphosphate [lipid particle] + AMP [lipid particle] + myristoyl-CoA [lipid particle] → coenzyme A [lipid particle] + ATP [lipid particle] + myristate [lipid particle]
   Genes: FAA4
   Evidence: PMID 22345606

61. fatty-acid--CoA ligase (tetradecanoate), lipid particle, EC 6.2.1.3
   745.843 prot_P30624 [cytoplasm] + coenzyme A [lipid particle] + ATP [lipid particle] + myristate [lipid particle] → diphosphate [lipid particle] + AMP [lipid particle] + myristoyl-CoA [lipid particle]
   Genes: FAA1
   Evidence: PMID 22345606

62. fatty-acid--CoA ligase (tetradecanoate), lipid particle (reversible), EC 6.2.1.3
   4.27579 prot_P30624 [cytoplasm] + diphosphate [lipid particle] + AMP [lipid particle] + myristoyl-CoA [lipid particle] → coenzyme A [lipid particle] + ATP [lipid particle] + myristate [lipid particle]
   Genes: FAA1
   Evidence: PMID 22345606

63. fatty-acid--CoA ligase (hexadecanoate), lipid particle, EC 6.2.1.3
   740.105 prot_P47912 [cytoplasm] + coenzyme A [lipid particle] + ATP [lipid particle] + palmitate [lipid particle] → diphosphate [lipid particle] + AMP [lipid particle] + palmitoyl-CoA [lipid particle]
   Genes: FAA4
   Evidence: PMID 22345606

64. fatty-acid--CoA ligase (hexadecanoate), lipid particle (reversible), EC 6.2.1.3
   3.04031 prot_P47912 [cytoplasm] + diphosphate [lipid particle] + AMP [lipid particle] + palmitoyl-CoA [lipid particle] → coenzyme A [lipid particle] + ATP [lipid particle] + palmitate [lipid particle]
   Genes: FAA4
   Evidence: PMID 22345606

65. fatty-acid--CoA ligase (hexadecanoate), lipid particle, EC 6.2.1.3
   745.843 prot_P30624 [cytoplasm] + coenzyme A [lipid particle] + ATP [lipid particle] + palmitate [lipid particle] → diphosphate [lipid particle] + AMP [lipid particle] + palmitoyl-CoA [lipid particle]
   Genes: FAA1
   Evidence: PMID 22345606

66. fatty-acid--CoA ligase (hexadecanoate), lipid particle (reversible), EC 6.2.1.3
   4.27579 prot_P30624 [cytoplasm] + diphosphate [lipid particle] + AMP [lipid particle] + palmitoyl-CoA [lipid particle] → coenzyme A [lipid particle] + ATP [lipid particle] + palmitate [lipid particle]
   Genes: FAA1
   Evidence: PMID 22345606

67. fatty-acid--CoA ligase (hexadecenoate), lipid particle, EC 6.2.1.3
   376.239 prot_P47912 [cytoplasm] + coenzyme A [lipid particle] + ATP [lipid particle] + palmitoleate [lipid particle] → diphosphate [lipid particle] + AMP [lipid particle] + palmitoleoyl-CoA(4-) [lipid particle]
   Genes: FAA4
   Evidence: PMID 22345606

68. fatty-acid--CoA ligase (hexadecenoate), lipid particle (reversible), EC 6.2.1.3
   3.18996 prot_P47912 [cytoplasm] + diphosphate [lipid particle] + AMP [lipid particle] + palmitoleoyl-CoA(4-) [lipid particle] → coenzyme A [lipid particle] + ATP [lipid particle] + palmitoleate [lipid particle]
   Genes: FAA4
   Evidence: PMID 22345606

69. fatty-acid--CoA ligase (hexadecenoate), lipid particle, EC 6.2.1.3
   379.155 prot_P30624 [cytoplasm] + coenzyme A [lipid particle] + ATP [lipid particle] + palmitoleate [lipid particle] → diphosphate [lipid particle] + AMP [lipid particle] + palmitoleoyl-CoA(4-) [lipid particle]
   Genes: FAA1
   Evidence: PMID 22345606

70. fatty-acid--CoA ligase (hexadecenoate), lipid particle (reversible), EC 6.2.1.3
   4.58327 prot_P30624 [cytoplasm] + diphosphate [lipid particle] + AMP [lipid particle] + palmitoleoyl-CoA(4-) [lipid particle] → coenzyme A [lipid particle] + ATP [lipid particle] + palmitoleate [lipid particle]
   Genes: FAA1
   Evidence: PMID 22345606

71. fatty-acid--CoA ligase (octadecanoate), lipid particle, EC 6.2.1.3
   740.105 prot_P47912 [cytoplasm] + coenzyme A [lipid particle] + ATP [lipid particle] + stearate [lipid particle] → diphosphate [lipid particle] + AMP [lipid particle] + stearoyl-CoA [lipid particle]
   Genes: FAA4
   Evidence: PMID 22345606

72. fatty-acid--CoA ligase (octadecanoate), lipid particle (reversible), EC 6.2.1.3
   3.04031 prot_P47912 [cytoplasm] + diphosphate [lipid particle] + AMP [lipid particle] + stearoyl-CoA [lipid particle] → coenzyme A [lipid particle] + ATP [lipid particle] + stearate [lipid particle]
   Genes: FAA4
   Evidence: PMID 22345606

73. fatty-acid--CoA ligase (octadecanoate), lipid particle, EC 6.2.1.3
   745.843 prot_P30624 [cytoplasm] + coenzyme A [lipid particle] + ATP [lipid particle] + stearate [lipid particle] → diphosphate [lipid particle] + AMP [lipid particle] + stearoyl-CoA [lipid particle]
   Genes: FAA1
   Evidence: PMID 22345606

74. fatty-acid--CoA ligase (octadecanoate), lipid particle (reversible), EC 6.2.1.3
   4.27579 prot_P30624 [cytoplasm] + diphosphate [lipid particle] + AMP [lipid particle] + stearoyl-CoA [lipid particle] → coenzyme A [lipid particle] + ATP [lipid particle] + stearate [lipid particle]
   Genes: FAA1
   Evidence: PMID 22345606

75. fatty-acid--CoA ligase (octadecenoate), lipid particle, EC 6.2.1.3
   1069.98 prot_P47912 [cytoplasm] + coenzyme A [lipid particle] + ATP [lipid particle] + oleate [lipid particle] → diphosphate [lipid particle] + AMP [lipid particle] + oleoyl-CoA [lipid particle]
   Genes: FAA4
   Evidence: PMID 22345606

76. fatty-acid--CoA ligase (octadecenoate), lipid particle (reversible), EC 6.2.1.3
   3.15049 prot_P47912 [cytoplasm] + diphosphate [lipid particle] + AMP [lipid particle] + oleoyl-CoA [lipid particle] → coenzyme A [lipid particle] + ATP [lipid particle] + oleate [lipid particle]
   Genes: FAA4
   Evidence: PMID 22345606

77. fatty-acid--CoA ligase (octadecenoate), lipid particle, EC 6.2.1.3
   1078.28 prot_P30624 [cytoplasm] + coenzyme A [lipid particle] + ATP [lipid particle] + oleate [lipid particle] → diphosphate [lipid particle] + AMP [lipid particle] + oleoyl-CoA [lipid particle]
   Genes: FAA1
   Evidence: PMID 22345606

78. fatty-acid--CoA ligase (octadecenoate), lipid particle (reversible), EC 6.2.1.3
   4.4771 prot_P30624 [cytoplasm] + diphosphate [lipid particle] + AMP [lipid particle] + oleoyl-CoA [lipid particle] → coenzyme A [lipid particle] + ATP [lipid particle] + oleate [lipid particle]
   Genes: FAA1
   Evidence: PMID 22345606

79. fatty-acid--CoA ligase (hexadecenoate), peroxisome, EC 6.2.1.3
   799.215 prot_P39518 [cytoplasm] + ATP [peroxisome] + coenzyme A [peroxisome] + palmitoleate [peroxisome] → AMP [peroxisome] + diphosphate [peroxisome] + palmitoleoyl-CoA(4-) [peroxisome]
   Genes: FAA2
   Evidence: PMID 22345606

80. fatty-acid--CoA ligase (hexadecenoate), peroxisome (reversible), EC 6.2.1.3
   35.328 prot_P39518 [cytoplasm] + AMP [peroxisome] + diphosphate [peroxisome] + palmitoleoyl-CoA(4-) [peroxisome] → ATP [peroxisome] + coenzyme A [peroxisome] + palmitoleate [peroxisome]
   Genes: FAA2
   Evidence: PMID 22345606

81. fatty-acid--CoA ligase (octadecanoate), peroxisome, EC 6.2.1.3
   799.215 prot_P39518 [cytoplasm] + ATP [peroxisome] + coenzyme A [peroxisome] + stearate [peroxisome] → AMP [peroxisome] + diphosphate [peroxisome] + stearoyl-CoA [peroxisome]
   Genes: FAA2
   Evidence: PMID 22345606

82. fatty-acid--CoA ligase (octadecanoate), peroxisome (reversible), EC 6.2.1.3
   33.7399 prot_P39518 [cytoplasm] + AMP [peroxisome] + diphosphate [peroxisome] + stearoyl-CoA [peroxisome] → ATP [peroxisome] + coenzyme A [peroxisome] + stearate [peroxisome]
   Genes: FAA2
   Evidence: PMID 22345606

83. fatty-acid--CoA ligase (octadecenoate), peroxisome, EC 6.2.1.3
   799.215 prot_P39518 [cytoplasm] + ATP [peroxisome] + coenzyme A [peroxisome] + oleate [peroxisome] → AMP [peroxisome] + diphosphate [peroxisome] + oleoyl-CoA [peroxisome]
   Genes: FAA2
   Evidence: PMID 22345606

84. fatty-acid--CoA ligase (octadecenoate), peroxisome (reversible), EC 6.2.1.3
   34.0561 prot_P39518 [cytoplasm] + AMP [peroxisome] + diphosphate [peroxisome] + oleoyl-CoA [peroxisome] → ATP [peroxisome] + coenzyme A [peroxisome] + oleate [peroxisome]
   Genes: FAA2
   Evidence: PMID 22345606

85. fatty-acid--CoA ligase (arachidate), cell envelope, EC 6.2.1.3
   746.619 prot_P39002 [cytoplasm] + ATP [cell envelope] + coenzyme A [cell envelope] + arachidate [cell envelope] → AMP [cell envelope] + diphosphate [cell envelope] + icosanoyl-CoA [cell envelope]
   Genes: FAA3
   Evidence: PMID 22345606

86. fatty-acid--CoA ligase (arachidate), cell envelope (reversible), EC 6.2.1.3
   16.8284 prot_P39002 [cytoplasm] + AMP [cell envelope] + diphosphate [cell envelope] + icosanoyl-CoA [cell envelope] → ATP [cell envelope] + coenzyme A [cell envelope] + arachidate [cell envelope]
   Genes: FAA3
   Evidence: PMID 22345606

87. fatty-acid--CoA ligase (behenate), cell envelope, EC 6.2.1.3
   746.619 prot_P39002 [cytoplasm] + ATP [cell envelope] + coenzyme A [cell envelope] + behenate [cell envelope] → AMP [cell envelope] + diphosphate [cell envelope] + docosanoyl-CoA [cell envelope]
   Genes: FAA3
   Evidence: PMID 22345606

88. fatty-acid--CoA ligase (behenate), cell envelope (reversible), EC 6.2.1.3
   16.8284 prot_P39002 [cytoplasm] + AMP [cell envelope] + diphosphate [cell envelope] + docosanoyl-CoA [cell envelope] → ATP [cell envelope] + coenzyme A [cell envelope] + behenate [cell envelope]
   Genes: FAA3
   Evidence: PMID 22345606

89. fatty-acid--CoA ligase (lignoceric acid), cell envelope, EC 6.2.1.3
   746.619 prot_P39002 [cytoplasm] + ATP [cell envelope] + coenzyme A [cell envelope] + lignoceric acid [cell envelope] → AMP [cell envelope] + diphosphate [cell envelope] + tetracosanoyl-CoA [cell envelope]
   Genes: FAA3
   Evidence: PMID 22345606

90. fatty-acid--CoA ligase (lignoceric acid), cell envelope (reversible), EC 6.2.1.3
   16.8284 prot_P39002 [cytoplasm] + AMP [cell envelope] + diphosphate [cell envelope] + tetracosanoyl-CoA [cell envelope] → ATP [cell envelope] + coenzyme A [cell envelope] + lignoceric acid [cell envelope]
   Genes: FAA3
   Evidence: PMID 22345606

91. fatty-acid--CoA ligase (cerotic acid), cell envelope, EC 6.2.1.3
   746.619 prot_P39002 [cytoplasm] + ATP [cell envelope] + coenzyme A [cell envelope] + cerotic acid [cell envelope] → AMP [cell envelope] + diphosphate [cell envelope] + hexacosanoyl-CoA [cell envelope]
   Genes: FAA3
   Evidence: PMID 22345606

92. fatty-acid--CoA ligase (cerotic acid), cell envelope (reversible), EC 6.2.1.3
   16.8284 prot_P39002 [cytoplasm] + AMP [cell envelope] + diphosphate [cell envelope] + hexacosanoyl-CoA [cell envelope] → ATP [cell envelope] + coenzyme A [cell envelope] + cerotic acid [cell envelope]
   Genes: FAA3
   Evidence: PMID 22345606

93. fatty-acid--CoA ligase (behenate), ER membrane
   0.636627 prot_P38225 [cytoplasm] + coenzyme A [endoplasmic reticulum membrane] + ATP [endoplasmic reticulum membrane] + behenate [endoplasmic reticulum membrane] → docosanoyl-CoA [endoplasmic reticulum membrane] + AMP [endoplasmic reticulum membrane] + diphosphate [endoplasmic reticulum membrane]
   Genes: FAT1
   Evidence: PMID 22345606

94. fatty-acid--CoA ligase (behenate), ER membrane (reversible)
   1.46861 prot_P38225 [cytoplasm] + docosanoyl-CoA [endoplasmic reticulum membrane] + AMP [endoplasmic reticulum membrane] + diphosphate [endoplasmic reticulum membrane] → coenzyme A [endoplasmic reticulum membrane] + ATP [endoplasmic reticulum membrane] + behenate [endoplasmic reticulum membrane]
   Genes: FAT1
   Evidence: PMID 22345606

95. fatty-acid--CoA ligase (lignoceric acid), ER membrane
   1.14745 prot_P38225 [cytoplasm] + coenzyme A [endoplasmic reticulum membrane] + ATP [endoplasmic reticulum membrane] + lignoceric acid [endoplasmic reticulum membrane] → tetracosanoyl-CoA [endoplasmic reticulum membrane] + AMP [endoplasmic reticulum membrane] + diphosphate [endoplasmic reticulum membrane]
   Genes: FAT1
   Evidence: PMID 22345606

96. fatty-acid--CoA ligase (lignoceric acid), ER membrane (reversible)
   1.46861 prot_P38225 [cytoplasm] + tetracosanoyl-CoA [endoplasmic reticulum membrane] + AMP [endoplasmic reticulum membrane] + diphosphate [endoplasmic reticulum membrane] → coenzyme A [endoplasmic reticulum membrane] + ATP [endoplasmic reticulum membrane] + lignoceric acid [endoplasmic reticulum membrane]
   Genes: FAT1
   Evidence: PMID 22345606

97. fatty-acid--CoA ligase (cerotic acid), ER membrane
   1.14745 prot_P38225 [cytoplasm] + coenzyme A [endoplasmic reticulum membrane] + ATP [endoplasmic reticulum membrane] + cerotic acid [endoplasmic reticulum membrane] → hexacosanoyl-CoA [endoplasmic reticulum membrane] + AMP [endoplasmic reticulum membrane] + diphosphate [endoplasmic reticulum membrane]
   Genes: FAT1
   Evidence: PMID 22345606

98. fatty-acid--CoA ligase (cerotic acid), ER membrane (reversible)
   1.46861 prot_P38225 [cytoplasm] + hexacosanoyl-CoA [endoplasmic reticulum membrane] + AMP [endoplasmic reticulum membrane] + diphosphate [endoplasmic reticulum membrane] → coenzyme A [endoplasmic reticulum membrane] + ATP [endoplasmic reticulum membrane] + cerotic acid [endoplasmic reticulum membrane]
   Genes: FAT1
   Evidence: PMID 22345606

99. fatty-acid--CoA ligase (behenate), lipid particle
   0.636627 prot_P38225 [cytoplasm] + coenzyme A [lipid particle] + ATP [lipid particle] + behenate [lipid particle] → diphosphate [lipid particle] + AMP [lipid particle] + docosanoyl-CoA [lipid particle]
   Genes: FAT1
   Evidence: PMID 22345606

100. fatty-acid--CoA ligase (behenate), lipid particle (reversible)
   1.46861 prot_P38225 [cytoplasm] + diphosphate [lipid particle] + AMP [lipid particle] + docosanoyl-CoA [lipid particle] → coenzyme A [lipid particle] + ATP [lipid particle] + behenate [lipid particle]
   Genes: FAT1
   Evidence: PMID 22345606

101. fatty-acid--CoA ligase (lignoceric acid), lipid particle
   1.14745 prot_P38225 [cytoplasm] + coenzyme A [lipid particle] + ATP [lipid particle] + lignoceric acid [lipid particle] → diphosphate [lipid particle] + AMP [lipid particle] + tetracosanoyl-CoA [lipid particle]
   Genes: FAT1
   Evidence: PMID 22345606

102. fatty-acid--CoA ligase (lignoceric acid), lipid particle (reversible)
   1.46861 prot_P38225 [cytoplasm] + diphosphate [lipid particle] + AMP [lipid particle] + tetracosanoyl-CoA [lipid particle] → coenzyme A [lipid particle] + ATP [lipid particle] + lignoceric acid [lipid particle]
   Genes: FAT1
   Evidence: PMID 22345606

103. fatty-acid--CoA ligase (cerotic acid), lipid particle
   1.14745 prot_P38225 [cytoplasm] + coenzyme A [lipid particle] + ATP [lipid particle] + cerotic acid [lipid particle] → diphosphate [lipid particle] + AMP [lipid particle] + hexacosanoyl-CoA [lipid particle]
   Genes: FAT1
   Evidence: PMID 22345606

104. fatty-acid--CoA ligase (cerotic acid), lipid particle (reversible)
   1.46861 prot_P38225 [cytoplasm] + diphosphate [lipid particle] + AMP [lipid particle] + hexacosanoyl-CoA [lipid particle] → coenzyme A [lipid particle] + ATP [lipid particle] + cerotic acid [lipid particle]
   Genes: FAT1
   Evidence: PMID 22345606

Genes: ACP1, HFA1, BPL1, ACC1, FAA2, MCT1, FAS1, FAS2, CEM1, OAR1, HTD2, FAA1, FAA4, FAA3, FAT1

Subsystem: Fatty acid biosynthesis